Beta-alanine metabolism in Saccharomyces cerevisiae S288C
Subsystem of The Consensus Genome-Scale Metabolic Model of Yeast (hongzhonglu/digital_cell_course), a genome-scale metabolic model of Saccharomyces cerevisiae S288C. It holds 4 reactions and 3 genes.

reaction | equation | compartment | EC | gene rule | PMID
r_0172: aldehyde dehydrogenase (3-aminopropanal, NAD) | 3-aminopropanal + H2O + NAD => beta-alanine + 2 H+ + NADH | cytoplasm | 1.2.1.3 | HFD1 [YMR110C] or ALD3 [YMR169C] or ALD2 [YMR170C] | 12586697
r_4572: beta-alanine:2-oxoglutarate aminotransferase | 2-oxoglutarate + beta-alanine <=> L-glutamate + 3-oxopropanoate | cytoplasm | 2.6.1.19, 2.6.1.55 | - | -
r_4573: 3-Oxopropanoate:NAD+ oxidoreductase (decarboxylating, CoA-acetylating) | CoA + NAD + 3-oxopropanoate => acetyl-CoA + CO2 + NADH | cytoplasm | 1.2.1.-, 1.2.1.18, 1.2.1.27 | - | -
r_4574: 3-Oxopropanoate:NADP+ oxidoreductase (decarboxylating, CoA-acetylating) | CoA + NADP(+) + 3-oxopropanoate => acetyl-CoA + CO2 + NADPH | cytoplasm | 1.2.1.-, 1.2.1.18 | - | -